Pseudomonas_aeruginosa_T38079_SEED_model (liaochen1988/Source_code_for_Pseudomonas_Metabolomics_Paper): Peptidoglycan biosynthesis
Organism: Pseudomonas aeruginosa
7 reactions and 5 genes.
The model file names no subsystems; reactions are grouped by the subsystem or pathway that their identifiers have in BiGG, VMH, KEGG or MetaCyc, so a group may be only a fragment of its pathway.

1. UDP N acetylmuramoyl L alanyl D glutamate L lysine gamma ligase ADP forming (rxn02009_c0), EC 6.3.2.7
   ATP + L-Lysine + UDP-N-acetylmuramoyl-L-alanyl-D-glutamate ⇌ ADP + Phosphate + H+ + UDP-N-acetylmuramoyl-L-alanyl-D-glutamyl-L-lysine  (cytosol_0)
   Genes: fig|287.6628.peg.6081

2. Undecaprenyl-diphosphate phosphohydrolase (rxn03901_c0), EC 3.6.1.27
   H2O + Bactoprenyl diphosphate → Phosphate + 2 H+ + Undecaprenylphosphate  (cytosol_0)
   Genes: fig|287.6628.peg.3403

3. UDPMurAcoyl L Ala D gamma Glu L Lys D Ala D Ala undecaprenyl phosphate phospho N acetylmuramoyl pentapeptide transferase (rxn03903_c0), EC 2.7.8.13
   Undecaprenylphosphate + UDPMurAc(oyl-L-Ala-D-gamma-Glu-L-Lys-D-Ala-D-Ala) ⇌ UMP + MurAc(oyl-L-Ala-D-gamma-Glu-L-Lys-D-Ala-D-Ala)-diphospho- undecaprenol  (cytosol_0)
   Genes: fig|287.6628.peg.5056

4. UDP N acetylmuramoyl L alanyl gamma D glutamyl meso 2 6 diaminopimeloyl D alanyl D alanine undecaprenyl phosphate phospho N acetylmuramoyl pentapeptide transferase (rxn03904_c0), EC 2.7.8.13
   Undecaprenylphosphate + UDP-N-acetylmuramoyl-L-alanyl-D-glutamyl-6-carboxy-L-lysyl-D-alanyl- D-alanine ⇌ UMP + Undecaprenyl-diphospho-N-acetylmuramoyl-L-alanyl-D-glutamyl-meso-2-6-diaminopimeloyl-D-alanyl-D-alanine  (cytosol_0)
   Genes: fig|287.6628.peg.5056

5. UDP N acetyl D glucosamine undecaprenyl diphospho N acetylmuramoyl L alanyl gamma D glutamyl meso 2 6 diaminopimeloyl D alanyl D alanine 4 beta N acetylglucosaminlytransferase (rxn03408_c0), EC 2.4.1.227
   UDP-N-acetylglucosamine + Undecaprenyl-diphospho-N-acetylmuramoyl-L-alanyl-D-glutamyl-meso-2-6-diaminopimeloyl-D-alanyl-D-alanine ⇌ UDP + Undecaprenyl-diphospho-N-acetylmuramoyl--N-acetylglucosamine-L-ala-D-glu-meso-2-6-diaminopimeloyl-D-ala-D-ala  (cytosol_0)
   Genes: fig|287.6628.peg.5053

6. UDP N acetyl D glucosamine N acetyl alpha D muramyloyl L Ala gamma D Glu L Lys D Ala D Ala diphosphoundecaprenol 4 beta N acetylglucosaminlytransferase (rxn03933_c0), EC 2.4.1.227
   UDP-N-acetylglucosamine + MurAc(oyl-L-Ala-D-gamma-Glu-L-Lys-D-Ala-D-Ala)-diphospho- undecaprenol ⇌ UDP + Undecaprenyl-diphospho-N-acetylmuramoyl-(N-acetylglucosamine)-L-alanyl-gamma-D-glutamyl-L-lysyl-D-alanyl-D-alanine  (cytosol_0)
   Genes: fig|287.6628.peg.5053

7. Undecaprenyl diphospho N acetylmuramoyl N acetylglucosamine L alanyl gamma D glutamyl L lysyl D alanyl D alanine ammonia ligase ADP forming (rxn03407_c0), EC 6.3.5.-
   ATP + NH3 + Undecaprenyl-diphospho-N-acetylmuramoyl-(N-acetylglucosamine)-L-alanyl-gamma-D-glutamyl-L-lysyl-D-alanyl-D-alanine → ADP + Phosphate + H+ + Undecaprenyl-diphospho-N-acetylmuramoyl-(N-acetylglucosamine)-L-alanyl-D-isoglutaminyl-L-lysyl-D-alanyl-D-alanine  (cytosol_0)
   Genes: fig|287.6628.peg.5960